Transport in an organism or community that the file does not name (part 2 of 2)
Subsystem of SRR9275038.asm1 (Gibbons-Lab/2021_microbiome_course_data), a genome-scale metabolic model of an organism or community that the file does not name. It holds 173 reactions and 117 genes.
The model file names no subsystems; reactions are grouped by the subsystem or pathway that their identifiers have in BiGG, VMH, KEGG or MetaCyc, so a group may be only a fragment of its pathway.

- Maltose [extracellular space] + Phosphoenolpyruvate [cytosol] → Maltose 6'-phosphate [cytosol] + Pyruvate [cytosol]. Maltose transport via PEP:Pyr PTS, encoded by k141_40_6 or k141_61_110 or (k141_40_6 and k141_61_110).
- D-Malate [extracellular space] ⇌ D-Malate [cytosol]. D-Malate transport (transport mechanism unknown - evidence from biolog data), no gene assigned.
- ATP [cytosol] + H2O [cytosol] + Mannobiose (beta-1,4) [extracellular space] → ADP [cytosol] + H+ [cytosol] + Mannobiose (beta-1,4) [cytosol] + Phosphate [cytosol]. Mannobiose transport via ABC transporter, encoded by k141_43_151.
- ATP [cytosol] + H2O [cytosol] + Mannotriose (beta-1,4) [extracellular space] → ADP [cytosol] + H+ [cytosol] + Mannotriose (beta-1,4) [cytosol] + Phosphate [cytosol]. Mannotriose transport via ABC transporter, encoded by k141_43_151.
- ATP [cytosol] + H2O [cytosol] + Mannotetraose [extracellular space] → ADP [cytosol] + H+ [cytosol] + Mannotetraose [cytosol] + Phosphate [cytosol]. Mannotetraose transport via ABC transporter, encoded by k141_43_151.
- D-Mannose [extracellular space] + Phosphoenolpyruvate [cytosol] → D-Mannose 6-phosphate [cytosol] + Pyruvate [cytosol]. D-mannose transport via PEP:Pyr PTS, encoded by k141_40_6 or (k141_40_6 and k141_61_110).
- ATP [cytosol] + H2O [cytosol] + Melibiose [extracellular space] → ADP [cytosol] + H+ [cytosol] + Melibiose [cytosol] + Phosphate [cytosol]. Melibiose transport via ABC system (import), encoded by k141_41_49 and k141_41_50.
- ATP [cytosol] + H2O [cytosol] + D-Methionine [extracellular space] → ADP [cytosol] + H+ [cytosol] + D-Methionine [cytosol] + Phosphate [cytosol]. D-methionine transport via ABC system, encoded by (k141_43_218 and k141_43_219 and k141_43_220) or (k141_61_218 and k141_61_219 and k141_61_246).
- ATP [cytosol] + H2O [cytosol] + L-Methionine Sulfoxide [extracellular space] → ADP [cytosol] + H+ [cytosol] + L-Methionine Sulfoxide [cytosol] + Phosphate [cytosol]. L-Methionine S-oxide transport via ABC system, encoded by k141_43_218 and k141_43_220.
- ATP [cytosol] + H2O [cytosol] + L-methionine-R-sulfoxide [extracellular space] → ADP [cytosol] + H+ [cytosol] + L-methionine-R-sulfoxide [cytosol] + Phosphate [cytosol]. L-Methionine R-oxide transport via ABC system, encoded by k141_43_218 and k141_43_220.
- ATP [cytosol] + H2O [cytosol] + L methionine R oxide [extracellular space] → ADP [cytosol] + H+ [cytosol] + L methionine R oxide [cytosol] + Phosphate [cytosol]. L methionine R oxide transport via ABC system, encoded by (k141_43_218 and k141_43_219 and k141_43_220) or (k141_61_218 and k141_61_219 and k141_61_246).
- ATP [cytosol] + H2O [cytosol] + L Methionine S oxide [extracellular space] → ADP [cytosol] + H+ [cytosol] + L Methionine S oxide [cytosol] + Phosphate [cytosol]. L methionine S oxide transport via ABC system, encoded by (k141_43_218 and k141_43_219 and k141_43_220) or (k141_61_218 and k141_61_219 and k141_61_246).
- ATP [cytosol] + H2O [cytosol] + L-Methionine [extracellular space] → ADP [cytosol] + H+ [cytosol] + L-Methionine [cytosol] + Phosphate [cytosol]. L-methionine transport via ABC system, encoded by k141_34_49 or k141_34_50 or k141_35_51 or k141_43_218 or k141_61_219 or (k141_43_218 and k141_43_220) or (k141_43_218 and k141_43_219 and k141_43_220) or (k141_61_218 and k141_61_219 and k141_61_246).
- D-Mannitol [extracellular space] + Phosphoenolpyruvate [cytosol] → D-Mannitol 1-phosphate [cytosol] + Pyruvate [cytosol]. Mannitol transport via PEP:Pyr PTS, encoded by k141_40_6.
- ATP [cytosol] + H2O [cytosol] + Methanesulfonate [extracellular space] → ADP [cytosol] + H+ [cytosol] + Methanesulfonate [cytosol] + Phosphate [cytosol]. Methanesulfonate transport via ABC system, encoded by k141_61_149.
- 2 H+ [extracellular space] + Sodium [cytosol] → 2 H+ [cytosol] + Sodium [extracellular space]. Sodium proton antiporter (H:NA is 2), encoded by k141_51_150.
- ATP [cytosol] + H2O [cytosol] + Nickel [extracellular space] → ADP [cytosol] + H+ [cytosol] + Nickel [cytosol] + Phosphate [cytosol]. Nickel transport via ABC system (EC 3.6.3.24), encoded by k141_43_119 or k141_43_219 or (k141_43_119 and k141_43_153) or (k141_61_226 and k141_61_227 and k141_61_229).
- Oxalate [extracellular space] ⇌ Oxalate [cytosol]. OXAt_1, no gene assigned.
- H+ [extracellular space] + L-Phenylalanine [extracellular space] → H+ [cytosol] + L-Phenylalanine [cytosol]. L phenylalanine reversible transport via proton symport, encoded by k141_51_122 or (k141_51_109 and k141_61_42).
- ATP [cytosol] + H2O [cytosol] + Phosphate [extracellular space] → ADP [cytosol] + H+ [cytosol] + 2 Phosphate [cytosol]. Phosphate transport via ABC system (EC 3.6.3.27), encoded by k141_61_24 or k141_61_25 or k141_61_26 or (k141_61_24 and k141_61_26) or (k141_61_25 and k141_61_26) or (k141_61_23 and k141_61_25 and k141_61_26) or (k141_61_24 and k141_61_25 and k141_61_26) or (k141_61_23 and k141_61_24 and k141_61_25 and k141_61_26).
- Propanoyl phosphate [extracellular space] ⇌ Propanoyl phosphate [cytosol]. Propanoyl phosphate transport (transport mechanism unknown - evidence from biolog data), no gene assigned.
- ATP [cytosol] + H2O [cytosol] + Diphosphate [extracellular space] → ADP [cytosol] + H+ [cytosol] + Phosphate [cytosol] + Diphosphate [cytosol]. Diphosphate transport in via ABC system, encoded by k141_61_26.
- ATP [cytosol] + H2O [cytosol] + Proline-histidine-glutamine tripeptide [extracellular space] → ADP [cytosol] + H+ [cytosol] + Phosphate [cytosol] + Proline-histidine-glutamine tripeptide [cytosol]. Tripeptide Opp3 transport, encoded by k141_43_152 and k141_43_154 and k141_61_229.
- ATP [cytosol] + H2O [cytosol] + L-Proline [extracellular space] → ADP [cytosol] + H+ [cytosol] + Phosphate [cytosol] + L-Proline [cytosol]. L-proline transport via ABC system, encoded by k141_34_49 or k141_34_50 or k141_35_51 or k141_43_218 or k141_57_129 or k141_61_219 or (k141_43_218 and k141_43_219).
- ATP [cytosol] + H2O [cytosol] + Putrescine [extracellular space] → ADP [cytosol] + H+ [cytosol] + Phosphate [cytosol] + Putrescine [cytosol]. Putrescine transport via ABC system (EC 3.6.3.31), encoded by k141_29_67 or k141_34_72 or k141_45_39 or k141_61_211 or (k141_57_107 and k141_61_161).
- Agmatine [periplasm] + Putrescine [cytosol] ⇌ Agmatine [cytosol] + Putrescine [periplasm]. Agmatine/putrescine antiporter (periplasm), encoded by k141_51_109.
- H+ [extracellular space] + Riboflavin C17H20N4O6 [extracellular space] → H+ [cytosol] + Riboflavin C17H20N4O6 [cytosol]. Riboflavin transport in via proton symport, encoded by k141_34_72 and k141_57_185.
- L-Rhamnose [extracellular space] ⇌ L-Rhamnose [cytosol]. L-Rhamnose transport (transport mechanism unknown - evidence from biolog data), no gene assigned.
- ATP [cytosol] + H2O [cytosol] + L-Rhamnose [extracellular space] → ADP [cytosol] + H+ [cytosol] + Phosphate [cytosol] + L-Rhamnose [cytosol]. L-rhamnose transport (ATP-dependent), encoded by k141_43_118 and k141_43_121 and k141_43_153 and k141_43_154.
- Phosphoenolpyruvate [cytosol] + Salicin [extracellular space] → Pyruvate [cytosol] + Salicin 6-phosphate [cytosol]. Salicin transport via PEP:Pyr PTS, encoded by k141_40_6 or (k141_40_6 and k141_61_110).
- ATP [cytosol] + H2O [cytosol] + Serine-glutamine-glycine tripeptide [extracellular space] → ADP [cytosol] + H+ [cytosol] + Phosphate [cytosol] + Serine-glutamine-glycine tripeptide [cytosol]. Tripeptide transport, encoded by k141_43_152 and k141_43_154 and k141_61_229.
- ATP [cytosol] + H2O [cytosol] + L-Serine [periplasm] → ADP [cytosol] + H+ [cytosol] + Phosphate [cytosol] + L-Serine [cytosol]. L-serine transport via ABC system (periplasm), encoded by k141_51_78 and k141_51_79 and k141_51_80 and k141_51_81 and k141_61_188.
- H+ [extracellular space] + L-Serine [extracellular space] → H+ [cytosol] + L-Serine [cytosol]. L serine reversible transport via proton symport, encoded by k141_51_109 or k141_51_122.
- H+ [extracellular space] + Shikimate [extracellular space] → H+ [cytosol] + Shikimate [cytosol]. SKMt2, encoded by k141_51_92.
- ATP [cytosol] + H2O [cytosol] + Iron bound extracellular staphyloferrin B [extracellular space] → ADP [cytosol] + Fe2+ [cytosol] + H+ [cytosol] + Phosphate [cytosol] + Staphyloferrin B [cytosol]. Siderophore Mediated Iron Acquisition: Staphyloferrin A transport via ABC, encoded by k141_43_172.
- Staphyloferrin B [cytosol] → Staphyloferrin B [extracellular space]. STFRNBt, no gene assigned.
- ATP [cytosol] + H2O [cytosol] + Iron bound extracellular staphyloferrin A [extracellular space] → ADP [cytosol] + Fe2+ [cytosol] + H+ [cytosol] + Phosphate [cytosol] + Staphyloferrin A [cytosol]. Siderophore Mediated Iron Acquisition: Staphyloferrin B transport via ABC, encoded by k141_43_172.
- ATP [cytosol] + H2O [cytosol] + Staphyloferrin A [cytosol] → ADP [cytosol] + H+ [cytosol] + Phosphate [cytosol] + Staphyloferrin A [extracellular space]. Siderophore Mediated Iron Acquisition: Staphyloferrin A export, encoded by k141_43_172.
- ATP [cytosol] + H2O [cytosol] + Spermidine [extracellular space] → ADP [cytosol] + H+ [cytosol] + Phosphate [cytosol] + Spermidine [cytosol]. Spermidine transport via ABC system (EC 3.6.3.31), encoded by k141_34_72 or k141_45_39 or k141_61_211 or (k141_57_107 and k141_61_161).
- ATP [cytosol] + H2O [cytosol] + Sucrose [periplasm] → ADP [cytosol] + H+ [cytosol] + Phosphate [cytosol] + Sucrose [cytosol]. Sucrose ABC transporter (periplasm), encoded by k141_40_18 and k141_41_36 and k141_45_24.
- Phosphoenolpyruvate [cytosol] + Sucrose [extracellular space] → Pyruvate [cytosol] + Sucrose 6-phosphate [cytosol]. Sucrose transport via PEP:Pyr PTS, encoded by k141_40_6 or k141_61_110 or (k141_40_6 and k141_61_110).
- ATP [cytosol] + H2O [cytosol] + Sulfate [extracellular space] → ADP [cytosol] + H+ [cytosol] + Phosphate [cytosol] + Sulfate [cytosol]. Sulfate transport via ABC system (EC 3.6.3.25), encoded by k141_29_67 or k141_43_149 or k141_43_90.
- Sulfur [extracellular space] ⇌ Sulfur [cytosol]. Sulfur diffusion, spontaneous (no gene).
- Succinate [cytosol] + L-tartrate [extracellular space] ⇌ Succinate [extracellular space] + L-tartrate [cytosol]. Tartrate/succinate antiporter, no gene assigned.
- ATP [cytosol] + H2O [cytosol] + Taurine [extracellular space] → ADP [cytosol] + H+ [cytosol] + Phosphate [cytosol] + Taurine [cytosol]. Taurine transport via ABC system (EC 3.6.3.36), encoded by k141_17_31 or k141_57_49 or k141_61_149.
- ATP [cytosol] + H2O [cytosol] + Thiamin [extracellular space] → ADP [cytosol] + H+ [cytosol] + Phosphate [cytosol] + Thiamin [cytosol]. Thiamine transport via ABC system, encoded by k141_57_172.
- H+ [extracellular space] + L-Threonine [extracellular space] → H+ [cytosol] + L-Threonine [cytosol]. L threonine reversible transport via proton symport, encoded by k141_51_122.
- ATP [cytosol] + H2O [cytosol] + Trehalose [extracellular space] → ADP [cytosol] + H+ [cytosol] + Phosphate [cytosol] + Trehalose [cytosol]. Trehalose  transport via ABC system, encoded by k141_41_49 or (k141_45_24 and k141_45_6).
- Phosphoenolpyruvate [cytosol] + Trehalose [extracellular space] → Pyruvate [cytosol] + Alpha,alpha'-Trehalose 6-phosphate [cytosol]. Trehalose transport via PEP:Pyr PTS (EC 2.7.1.69), encoded by k141_40_6.
- H+ [extracellular space] + L-Tryptophan [extracellular space] → H+ [cytosol] + L-Tryptophan [cytosol]. L tryptophan reversible transport via proton symport, encoded by k141_51_109 or k141_51_122.
- ATP [cytosol] + H2O [cytosol] + Thiosulfate [extracellular space] → ADP [cytosol] + H+ [cytosol] + Phosphate [cytosol] + Thiosulfate [cytosol]. Thiosulfate transport via ABC system (EC 3.6.3.25), encoded by k141_43_149.
- Trithionate [extracellular space] → Trithionate [periplasm]. Trithionate transport, no gene assigned.
- H+ [extracellular space] + L-Tyrosine [extracellular space] → H+ [cytosol] + L-Tyrosine [cytosol]. L tyrosine reversible transport via proton symport, encoded by k141_51_109 or k141_51_122.
- H+ [extracellular space] + Urate [extracellular space] → H+ [cytosol] + Urate [cytosol]. Urate permease, encoded by k141_35_134.
- H+ [extracellular space] + Uracil [extracellular space] → H+ [cytosol] + Uracil [cytosol]. Uracil transport in via proton symport, encoded by k141_17_35 or k141_57_158 or k141_57_75.
- ATP [cytosol] + H2O [cytosol] + L-Valine [extracellular space] → ADP [cytosol] + H+ [cytosol] + Phosphate [cytosol] + L-Valine [cytosol]. L-valine transport via ABC system, encoded by k141_34_49 or k141_34_50 or k141_35_51 or k141_61_219 or (k141_61_188 and k141_61_189 and k141_61_190 and k141_61_191 and k141_61_192).
- H+ [extracellular space] + L-Valine [extracellular space] → H+ [cytosol] + L-Valine [cytosol]. L valine reversible transport via proton symport, encoded by k141_61_237 or (k141_17_16 and k141_17_17).
- H+ [extracellular space] + Xanthine [extracellular space] → H+ [cytosol] + Xanthine [cytosol]. Xanthine transport in via proton symport, encoded by k141_35_134.
- ATP [cytosol] + H2O [cytosol] + Xylotriose [extracellular space] → ADP [cytosol] + H+ [cytosol] + Phosphate [cytosol] + Xylotriose [cytosol]. Xylotriose ABC transport, encoded by k141_35_129.
- ATP [cytosol] + H2O [cytosol] + Xylan (4 backbone units, 1 glcur side chain) [extracellular space] → ADP [cytosol] + H+ [cytosol] + Phosphate [cytosol] + Xylan (4 backbone units, 1 glcur side chain) [cytosol]. Oligo-xylan ABC transport, encoded by k141_35_129 or (k141_43_121 and k141_43_153 and k141_43_154).
- ATP [cytosol] + H2O [cytosol] + Xylobiose [extracellular space] → ADP [cytosol] + H+ [cytosol] + Phosphate [cytosol] + Xylobiose [cytosol]. Xylobiose ABC transport, encoded by k141_35_129.
- ATP [cytosol] + H2O [cytosol] + D-Xylose [extracellular space] → ADP [cytosol] + H+ [cytosol] + Phosphate [cytosol] + D-Xylose [cytosol]. D-xylose transport via ABC system, encoded by k141_35_129 or (k141_51_78 and k141_57_172) or (k141_43_121 and k141_43_153 and k141_43_154).
- H+ [extracellular space] + D-Xylose [extracellular space] → H+ [cytosol] + D-Xylose [cytosol]. D-xylose transport in via proton symport, encoded by k141_41_17 or k141_45_39.
- Folate [extracellular space] → Folate [cytosol]. Facilitated diffusion, encoded by k141_34_72 and k141_57_185.
- R Acetoin [extracellular space] + ATP [cytosol] + H2O [cytosol] → R Acetoin [cytosol] + ADP [cytosol] + H+ [cytosol] + Phosphate [cytosol]. Acetoin transport via ABC system, encoded by k141_34_75 or (k141_57_129 and k141_61_253 and k141_61_255).
- R Acetoin [cytosol] + ATP [cytosol] + H2O [cytosol] → R Acetoin [extracellular space] + ADP [cytosol] + H+ [cytosol] + Phosphate [cytosol]. Acetoin efflux  via ABC system, encoded by k141_57_129 and k141_61_253 and k141_61_255.
- Cadmium [cytosol] + H+ [extracellular space] + Potassium [extracellular space] → Cadmium [extracellular space] + H+ [cytosol] + Potassium [cytosol]. Cadminum transport out via antiport, encoded by k141_43_97.
- Potassium [extracellular space] ⇌ Potassium [cytosol]. Potassium transport via uniport (facilitated diffusion), encoded by k141_57_135.
- Potassium [cytosol] + Ammonium [extracellular space] → Potassium [extracellular space] + Ammonium [cytosol]. Ammonium transport out via K+ antiport, encoded by k141_51_151.
- ATP [cytosol] + H2O [cytosol] + Potassium [extracellular space] → ADP [cytosol] + H+ [cytosol] + Potassium [cytosol] + Phosphate [cytosol]. Potassium ABC transporter (EC 3.6.3.10, 3.6.3.12), encoded by k141_51_63.
- H+ [extracellular space] + Potassium [extracellular space] + Zinc [cytosol] → H+ [cytosol] + Potassium [cytosol] + Zinc [extracellular space]. Zinc transport out via antiport, encoded by k141_43_97.
- ATP [cytosol] + H2O [cytosol] + Zinc [extracellular space] → ADP [cytosol] + H+ [cytosol] + Phosphate [cytosol] + Zinc [cytosol]. Zinc transport via ABC system (EC 3.6.3.5), encoded by k141_35_155 or k141_35_156 or k141_35_69 or k141_43_90 or k141_51_63 or (k141_35_154 and k141_35_155) or (k141_61_226 and k141_61_227 and k141_61_229).
- ATP [cytosol] + Choline [extracellular space] + H2O [cytosol] → ADP [cytosol] + Choline [cytosol] + H+ [cytosol] + Phosphate [cytosol]. Choline transport via ABC system, encoded by k141_43_172 or k141_57_157 or (k141_46_11 and k141_57_129).
- ATP [cytosol] + Choline [cytosol] + H2O [cytosol] → ADP [cytosol] + Choline [extracellular space] + H+ [cytosol] + Phosphate [cytosol]. T00114b, no gene assigned.
- Co2+ [cytosol] ⇌ Co2+ [extracellular space]. Cobalt (Co+2) transport via diffusion (extracellular to cytoplasm), encoded by k141_57_64.
- ATP [cytosol] + Co2+ [extracellular space] + H2O [cytosol] → ADP [cytosol] + Co2+ [cytosol] + H+ [cytosol] + Phosphate [cytosol]. Cobalt transport via ABC system, encoded by k141_34_72 or k141_35_84 or k141_57_185 or (k141_61_226 and k141_61_227 and k141_61_229).
- ATP [cytosol] + Copper [extracellular space] + H2O [cytosol] → ADP [cytosol] + Copper [cytosol] + H+ [cytosol] + Phosphate [cytosol]. Copper transport via ABC system (EC 3.6.3.4), encoded by k141_31_12.
- ATP [cytosol] + Copper [cytosol] + H2O [cytosol] → ADP [cytosol] + Copper [extracellular space] + H+ [cytosol] + Phosphate [cytosol]. Copper export via ATPase (EC 3.6.3.4), encoded by k141_31_12.
- ATP [cytosol] + H2O [cytosol] + Magnesium [extracellular space] → ADP [cytosol] + H+ [cytosol] + Magnesium [cytosol] + Phosphate [cytosol]. Magnesium transport via ABC system (EC 3.6.3.2), encoded by k141_57_64.
- Magnesium [cytosol] ⇌ Magnesium [extracellular space]. Magnesium transport in/out via permease (no H+), encoded by k141_57_64.
- ATP [cytosol] + H2O [cytosol] + Manganese [extracellular space] → ADP [cytosol] + H+ [cytosol] + Manganese [cytosol] + Phosphate [cytosol]. Manganese transport via ABC system (EC 3.6.3.35), encoded by k141_43_90 or k141_57_36 or (k141_35_154 and k141_35_155) or (k141_35_155 and k141_35_156).
- ATP [cytosol] + H2O [cytosol] + Manganese [cytosol] → ADP [cytosol] + H+ [cytosol] + Manganese [extracellular space] + Phosphate [cytosol]. T0034b (EC 3.6.3.35), encoded by k141_35_156.
- H+ [extracellular space] + Manganese [extracellular space] → H+ [cytosol] + Manganese [cytosol]. Manganese transport in via proton symport, encoded by k141_46_98.
- 2 H+ [extracellular space] + Manganese [cytosol] → 2 H+ [cytosol] + Manganese [extracellular space]. Mn2t, encoded by k141_46_98.
- ATP [cytosol] + H2O [cytosol] + Molybdate [extracellular space] → ADP [cytosol] + H+ [cytosol] + Molybdate [cytosol] + Phosphate [cytosol]. Molybdate transport via ABC system (EC 3.6.3.29), encoded by k141_57_172 and k141_61_161.
- ATP [cytosol] + H2O [cytosol] + Molybdate [cytosol] → ADP [cytosol] + H+ [cytosol] + Molybdate [extracellular space] + Phosphate [cytosol]. T06232b (EC 3.6.3.29), encoded by k141_57_172 and k141_61_161.
- ATP [cytosol] + H2O [cytosol] + D-Ribose [extracellular space] → ADP [cytosol] + H+ [cytosol] + Phosphate [cytosol] + D-Ribose [cytosol]. D-ribose transport via ABC system (EC 3.6.3.17), encoded by k141_35_112 or k141_35_84 or k141_45_38 or k141_46_11 or (k141_45_24 and k141_45_6) or (k141_40_19 and k141_45_24 and k141_61_170 and k141_61_172).
- ATP [cytosol] + H2O [cytosol] + D-Ribose [cytosol] → ADP [cytosol] + H+ [cytosol] + Phosphate [cytosol] + D-Ribose [extracellular space]. D ribose transport out via ABC system, encoded by k141_35_84.